One subsystem of AAA028G02_SEED_model (celawson87/reverseEcology), a genome-scale metabolic model of an organism or community that the file does not name: 18 reactions and 4 genes.
The model file names no subsystems; reactions are grouped by the subsystem or pathway that their identifiers have in BiGG, VMH, KEGG or MetaCyc, so a group may be only a fragment of its pathway.

reaction | equation | compartment | EC | gene rule | PMID
(S)-3-Hydroxytetradecanoyl-CoA hydro-lyase | (S)-3-Hydroxytetradecanoyl-CoA <-> H2O + (2E)-Tetradecenoyl-CoA | cytosol_0 | 4.2.1.74 | AAA028G02_CDS_846 or AAA028G02_CDS_823 or AAA028G02_CDS_444 | -
Lauroyl-CoA:acetyl-CoA C-acyltransferase | Lauroyl-CoA + Acetyl-CoA <-> CoA + 3-Oxotetradecanoyl-CoA | cytosol_0 | 2.3.1.16 | AAA028G02_CDS_824 | -
(S)-3-Hydroxytetradecanoyl-CoA:NAD+ oxidoreductase | NAD + (S)-3-Hydroxytetradecanoyl-CoA <-> H+ + NADH + 3-Oxotetradecanoyl-CoA | cytosol_0 | 1.1.1.35 | unknown gene and AAA028G02_CDS_823 | -
(S)-Hydroxydecanoyl-CoA:NAD+ oxidoreductase | (S)-Hydroxydecanoyl-CoA + NAD <-> H+ + NADH + 3-Oxodecanoyl-CoA | cytosol_0 | 1.1.1.35 | unknown gene and AAA028G02_CDS_823 | -
Octanoyl-CoA:acetyl-CoA C-acyltransferase | Octanoyl-CoA + Acetyl-CoA <-> 3-Oxodecanoyl-CoA + CoA | cytosol_0 | 2.3.1.16 | AAA028G02_CDS_824 | -
(S)-Hydroxydecanoyl-CoA hydro-lyase | (S)-Hydroxydecanoyl-CoA <-> H2O + (2E)-Decenoyl-CoA | cytosol_0 | 4.2.1.74 | AAA028G02_CDS_846 or AAA028G02_CDS_823 or AAA028G02_CDS_444 | -
(S)-3-Hydroxydodecanoyl-CoA hydro-lyase | (S)-3-Hydroxydodecanoyl-CoA <-> (2E)-Dodecenoyl-CoA + H2O | cytosol_0 | 4.2.1.74 | AAA028G02_CDS_846 or AAA028G02_CDS_823 or AAA028G02_CDS_444 | -
Hexanoyl-CoA:acetyl-CoA C-acyltransferase | Hexanoyl-CoA + Acetyl-CoA <-> 3-Oxooctanoyl-CoA + CoA | cytosol_0 | 2.3.1.16 | AAA028G02_CDS_824 | -
(S)-Hydroxyoctanoyl-CoA:NAD+ oxidoreductase | (S)-Hydroxyoctanoyl-CoA + NAD <-> H+ + NADH + 3-Oxooctanoyl-CoA | cytosol_0 | 1.1.1.35 | unknown gene and AAA028G02_CDS_823 | -
(S)-3-Hydroxyhexadecanoyl-CoA:NAD+ oxidoreductase | NAD + (S)-3-Hydroxyhexadecanoyl-CoA <-> H+ + 3-Oxopalmitoyl-CoA + NADH | cytosol_0 | 1.1.1.35 | unknown gene and AAA028G02_CDS_823 | -
myristoyl-CoA:acetylCoA C-myristoyltransferase | Myristoyl-CoA + Acetyl-CoA <-> 3-Oxopalmitoyl-CoA + CoA | cytosol_0 | 2.3.1.16 | AAA028G02_CDS_824 | -
(S)-3-Hydroxydodecanoyl-CoA:NAD+ oxidoreductase | (S)-3-Hydroxydodecanoyl-CoA + NAD <-> H+ + NADH + 3-Oxododecanoyl-CoA | cytosol_0 | 1.1.1.35 | unknown gene and AAA028G02_CDS_823 | -
Decanoyl-CoA:acetyl-CoA C-acyltransferase | Decanoyl-CoA + Acetyl-CoA <-> 3-Oxododecanoyl-CoA + CoA | cytosol_0 | 2.3.1.16 | AAA028G02_CDS_824 | -
(S)-Hydroxyhexanoyl-CoA hydro-lyase | (S)-Hydroxyhexanoyl-CoA <-> H2O + (2E)-Hexenoyl-CoA | cytosol_0 | 4.2.1.74 | AAA028G02_CDS_846 or AAA028G02_CDS_823 or AAA028G02_CDS_444 | -
Acetyl-CoA:acetyl-CoA C-acetyltransferase | Butyryl-CoA + Acetyl-CoA <-> CoA + 3-Oxohexanoyl-CoA | cytosol_0 | 2.3.1.16 | AAA028G02_CDS_824 | -
(S)-Hydroxyhexanoyl-CoA:NAD+ oxidoreductase | NAD + (S)-Hydroxyhexanoyl-CoA <-> H+ + NADH + 3-Oxohexanoyl-CoA | cytosol_0 | 1.1.1.35 | unknown gene and AAA028G02_CDS_823 | -
(S)-3-Hydroxyhexadecanoyl-CoA hydro-lyase | (S)-3-Hydroxyhexadecanoyl-CoA <-> (2E)-Hexadecenoyl-CoA + H2O | cytosol_0 | 4.2.1.74 | AAA028G02_CDS_846 or AAA028G02_CDS_823 or AAA028G02_CDS_444 | -
(S)-Hydroxyoctanoyl-CoA hydro-lyase | (S)-Hydroxyoctanoyl-CoA <-> H2O + (2E)-Octenoyl-CoA | cytosol_0 | 4.2.1.74 | AAA028G02_CDS_846 or AAA028G02_CDS_823 or AAA028G02_CDS_444 | -

Genes: AAA028G02_CDS_846, AAA028G02_CDS_823, AAA028G02_CDS_444, AAA028G02_CDS_824

Subsystem: Fatty acid elongation